Viral myocarditis - Pteropus vampyrus (Indian flying fox)
KEGG pathway pgig05416
Organism: Pteropus vampyrus (Indian flying fox) (Eukaryotes > Animals > Mammals > Chiroptera)
The steps and any description are KEGG's general ones. This genome's genes are matched to them by orthology.
Class: Human Diseases > Cardiovascular disease

Myocarditis is a cardiac disease associated with inflammation and injury of the myocardium. It results from various etiologies, both noninfectious and infectious, but coxsackievirus B3 (CVB3) is still considered the dominant etiological agent. Myocarditis may be caused by direct cytopathic effects of virus, a pathologic immune response to persistent virus, or autoimmunity triggered by the viral infection. The virus enters the myocyte through internalization of the coxsackie-adenoviral receptor (CAR) and its coreceptor, decay-accelerating factor (DAF). Viral proteases cleave various proteins in the host cell. One example is viral protease 2A, which cleaves eukaryote initiation factor 4G (eIF4G) and the dystrophin protein, resulting in a complete shutdown of cap-dependent RNA translation and cytoskeletal destruction in infected cardiomyocytes, respectively. CVB3 also cleaves the member of the Bcl-2 family Bid, leading to apoptosis. CVB3 infection also induces the cleavage of cyclin D protein through a proteasome-dependent pathway, leading to the host cell-growth arrest. Viral infection and necrosis of myocytes may lead to the release of intracellular antigens, resulting in activation of self-reactive T cells. CVB infection is a significant cause of dilated cardiomyopathy (DCM) as well as myocarditis. Epidemiologically, myocarditis underlies a significant portion of patients with DCM.

Interactions and regulation (reference wiring, genes placed by orthology)
- LAMA1/LAMA2 binds DAG1.
- DAG1 binds DAG1.
- DAG1 binds DMD (missing interaction).
- DAG1 binds the complex of SGCD + SGCG/SGCZ + SGCB + SGCA/SGCE.
- DMD binds ACTG1/ACTB (missing interaction).
- 120597570 [MHC2] group (120597570 [MHC2], 120597603 [MHC2], 120597605 [MHC2], 120597654 [MHC2], 120597655 [MHC2], 120597657 [MHC2], 120597658 [MHC2], 120597659 [MHC2], 120597661 [MHC2], 120597662 [MHC2], 120597678 [MHC2], 120597680 [MHC2]) activates 120589132 [TRBV].
- CD55 indirectly activates FYN and ABL1/ABL2.
- FYN activates CAV1 by phosphorylation.
- ABL1/ABL2 activates RAC1/RAC2/RAC3.
- SSPN binds the complex of SGCD + SGCG/SGCZ + SGCB + SGCA/SGCE.
- CAV3 binds NOS1.
- NOS1 binds the complex of SNTA1/SNTB2/SNTB1 + DTNA + DMD.
- CD40LG activates CD40.
- 120589178 [MHC1] group (120589178 [MHC1], 120589505 [MHC1], 120592308 [MHC1], 120592320 [MHC1], 120592626 [MHC1], 120599497 [MHC1], 120606422 [MHC1], 120613145 [MHC1], 120615897 [MHC1], 120616337 [MHC1], 120616593 [MHC1], 120618951 [MHC1]) activates 120589132 [TRBV].
- CD80/CD86 activates CD28.
- ICAM1 activates ITGAL/ITGB2.
- CASP8 activates BID.
- BID indirectly activates 120597089 [CYC]/120602359 [CYC].
- 120597089 [CYC]/120602359 [CYC] activates CASP9.
- CASP9 activates CASP3.

Genes
- CASP3 (120618435): caspase-3 isoform X1 [K02187; EC 3.4.22.56]
- CD40 (120603392): tumor necrosis factor receptor superfamily member 5 [K03160]
- CD40LG (120612438): CD40 ligand [K03161]
- EIF4G1 (120592891): translation initiation factor 4G [K03260]
- EIF4G3 (120596234): translation initiation factor 4G [K03260]
- EIF4G2 (120603202): translation initiation factor 4G [K03260]
- CD55 (120589499): complement decay-accelerating factor isoform X1 [K04006]
- RAC1 (120616613): ras-related C3 botulinum toxin substrate 1 isoform X1 [K04392]
- CASP8 (120587528): caspase-8 [K04398; EC 3.4.22.61]
- CASP9 (120585783): caspase-9 [K04399; EC 3.4.22.62]
- CCND1 (120584714): G1/S-specific cyclin-D1 [K04503]
- BID (120607361): BH3-interacting domain death agonist isoform X1 [K04726]
- CD80 (120586659): CD80 antigen [K05412]
- CD86 (120586695): T-lymphocyte activation antigen CD86 isoform X1 [K05413]
- LAMA1 (120588351): laminin subunit alpha-1 isoform X1 [K05637]
- LAMA2 (120592323): laminin subunit alpha-2 [K05637]
- ACTG1 (120599974): actin, cytoplasmic 2 [K05692]
- ACTB (120615525): actin, cytoplasmic 1 [K05692]
- FYN (120608606): tyrosine-protein kinase Fyn isoform X1 [K05703; EC 2.7.10.2]
- ITGAL (120620083): integrin alpha-L isoform X1 [K05718]
- DAG1 (120582351): dystroglycan 1 [K06265]
- CAV1 (120601226): caveolin 1 [K06278]
- ITGB2 (120584403): integrin beta-2 [K06464]
- CD28 (120587556): T-cell-specific surface glycoprotein CD28 isoform X1 [K06470]
- ICAM1 (120610878): intercellular adhesion molecule 1 [K06490]
- ABL1 (120602712): tyrosine-protein kinase ABL1 isoform X1 [K06619; EC 2.7.10.2]
- 120589178: saoe class I histocompatibility antigen, A alpha chain-like isoform X1 [K06751]
- 120589505: class I histocompatibility antigen, Gogo-B*0101 alpha chain-like isoform X1 [K06751]
- 120592308: class I histocompatibility antigen, Gogo-OKO alpha chain-like [K06751]
- 120592320: saoe class I histocompatibility antigen, C alpha chain-like [K06751]
- 120592626: patr class I histocompatibility antigen, B-2 alpha chain-like isoform X1 [K06751]
- 120599497: saoe class I histocompatibility antigen, A alpha chain-like [K06751]
- 120606422: class I histocompatibility antigen, Gogo-OKO alpha chain-like isoform X1 [K06751]
- 120613145: patr class I histocompatibility antigen, A-126 alpha chain-like isoform X1 [K06751]
- 120615897: patr class I histocompatibility antigen, A-126 alpha chain-like [K06751]
- 120616337: HLA class I histocompatibility antigen, B alpha chain-like isoform X1 [K06751]
- 120616593: H-2 class I histocompatibility antigen, Q10 alpha chain-like isoform X1 [K06751]
- 120618951: HLA class I histocompatibility antigen, B alpha chain-like [K06751]
- 120597570: HLA class II histocompatibility antigen, DR alpha chain [K06752]
- 120597603: HLA class II histocompatibility antigen, DP beta 1 chain-like [K06752]
- 120597605: HLA class II histocompatibility antigen, DO beta chain [K06752]
- 120597654: HLA class II histocompatibility antigen, DO alpha chain isoform X1 [K06752]
- 120597655: HLA class II histocompatibility antigen, DQ beta 1 chain-like isoform X1 [K06752]
- 120597657: HLA class II histocompatibility antigen, DM alpha chain isoform X1 [K06752]
- 120597658: HLA class II histocompatibility antigen, DM beta chain [K06752]
- 120597659: boLa class II histocompatibility antigen, DQB*0101 beta chain-like isoform X1 [K06752]
- 120597661: HLA class II histocompatibility antigen, DQ alpha 2 chain-like [K06752]
- 120597662: HLA class II histocompatibility antigen, DO beta chain-like [K06752]
- 120597678: LOW QUALITY PROTEIN: DLA class II histocompatibility antigen, DR-1 beta chain-like [K06752]
- 120597680: HLA class II histocompatibility antigen, DQ alpha 2 chain-like [K06752]
- CXADR (120598513): coxsackievirus and adenovirus receptor [K06788]
- PRF1 (120609494): LOW QUALITY PROTEIN: perforin-1 [K07818]
- RAC2 (120614848): ras-related C3 botulinum toxin substrate 2 [K07860]
- RAC3 (120600327): ras-related C3 botulinum toxin substrate 3 isoform X1 [K07861]
- 120597089: cytochrome c [K08738]
- 120602359: cytochrome c [K08738]
- ABL2 (120617618): abelson tyrosine-protein kinase 2 [K08887; EC 2.7.10.2]
- DMD (120589022): LOW QUALITY PROTEIN: dystrophin [K10366]
- 120589132: T-cell receptor beta chain V region [K10785]
- SGCD (120581616): delta-sarcoglycan [K12563]
- SGCG (120610641): gamma-sarcoglycan [K12564]
- SGCA (120588944): alpha-sarcoglycan [K12565]
- SGCB (120588053): beta-sarcoglycan [K12566]
- CAV3 (120622077): caveolin 3 [K12959]
- NOS1 (120606760): nitric oxide synthase, brain [K13240; EC 1.14.13.39]
- 120593452: myosin-7 isoform X1 [K17751]
- 120593478: myosin-6 [K17751]
- SSPN (120618339): sarcospan [K22194]
- SNTA1 (120603552): alpha-syntrophin [K24063]
- SNTB2 (120593915): beta-syntrophin [K24064]
- SNTB1 (120595550): beta-syntrophin [K24064]
- DTNA (120586774): dystrobrevin alpha [K26998]
- SGCE (120615009): epsilon-sarcoglycan [K27061]
- SGCZ (120583839): zeta-sarcoglycan [K27062]
